A KEGG organism pathway
Organism: Escherichia coli W (Prokaryotes > Bacteria > Enterobacteria > Escherichia) (part 2 of 10)
Projected from a reference pathway through KEGG orthologs, so not all of it need apply to this organism.

[Reaction sequence 5]
11) 1-(5'-Phosphoribosyl)-5-formamido-4-imidazolecarboxamide <=> IMP. IMP + H2O <=> 1-(5'-Phosphoribosyl)-5-formamido-4-imidazolecarboxamide (R01127, EC 3.5.4.10). Catalysed by phosphoribosylaminoimidazolecarboxamide formyltransferase / IMP cyclohydrolase: purH.

[Reaction sequence 6]
1) beta-D-Glucose 6-phosphate <=> D-Glucono-1,5-lactone 6-phosphate. beta-D-Glucose 6-phosphate + NADP+ <=> D-Glucono-1,5-lactone 6-phosphate + NADPH + H+ (R02736, EC 1.1.1.363, 1.1.1.49). Catalysed by glucose-6-phosphate 1-dehydrogenase: zwf (WFL_09940). Alternatively: beta-D-Glucose 6-phosphate + NAD+ <=> D-Glucono-1,5-lactone 6-phosphate + NADH + H+ (R10907, EC 1.1.1.363). Catalysed by glucose-6-phosphate 1-dehydrogenase: zwf.
2) D-Glucono-1,5-lactone 6-phosphate <=> 6-Phospho-D-gluconate. D-Glucono-1,5-lactone 6-phosphate + H2O <=> 6-Phospho-D-gluconate (R02035, EC 3.1.1.31). Catalysed by 6-phosphogluconolactonase: pgl (WFL_03985).
3) 6-Phospho-D-gluconate <=> D-Ribulose 5-phosphate. 6-Phospho-D-gluconate + NADP+ <=> D-Ribulose 5-phosphate + CO2 + NADPH + H+ (R01528, EC 1.1.1.44). Catalysed by 6-phosphogluconate dehydrogenase: gnd (WFL_10720). Alternatively: 6-Phospho-D-gluconate + NAD+ <=> D-Ribulose 5-phosphate + CO2 + NADH + H+ (R10221, EC 1.1.1.343). Catalysed by 6-phosphogluconate dehydrogenase: gnd.
4) D-Ribulose 5-phosphate <=> D-Xylulose 5-phosphate (R01529, EC 5.1.3.1). Catalysed by ribulose-phosphate 3-epimerase: rpe (WFL_17785).
5) From the product of step 3: D-Ribulose 5-phosphate <=> D-Ribose 5-phosphate. D-Ribose 5-phosphate <=> D-Ribulose 5-phosphate (R01056, EC 5.3.1.6). Catalysed by ribose 5-phosphate isomerase A: rpiA (WFL_15470); ribose 5-phosphate isomerase B: WFL_21650.
6) D-Ribose 5-phosphate + D-Xylulose 5-phosphate <=> Sedoheptulose 7-phosphate + D-Glyceraldehyde 3-phosphate. Sedoheptulose 7-phosphate + D-Glyceraldehyde 3-phosphate <=> D-Ribose 5-phosphate + D-Xylulose 5-phosphate (R01641, EC 2.2.1.1). Catalysed by transketolase: tktB (WFL_13145), tktA (WFL_15595).
7) Sedoheptulose 7-phosphate + D-Glyceraldehyde 3-phosphate <=> D-Erythrose 4-phosphate + D-Fructose 6-phosphate (R08575, EC 2.2.1.2). Catalysed by transaldolase: talB (WFL_00045), talA (WFL_13140).
8) D-Erythrose 4-phosphate + D-Xylulose 5-phosphate <=> D-Fructose 6-phosphate + D-Glyceraldehyde 3-phosphate. D-Fructose 6-phosphate + D-Glyceraldehyde 3-phosphate <=> D-Erythrose 4-phosphate + D-Xylulose 5-phosphate (R01067, EC 2.2.1.1). Catalysed by transketolase: tktB, tktA.
9) D-Fructose 6-phosphate <=> alpha-D-Glucose 6-phosphate. alpha-D-Glucose 6-phosphate <=> D-Fructose 6-phosphate (R13199, EC 5.3.1.9). Catalysed by glucose-6-phosphate isomerase: pgi (WFL_21330).
10) alpha-D-Glucose 6-phosphate <=> beta-D-Glucose 6-phosphate (R02739, EC 5.1.3.15, 5.3.1.9). Catalysed by glucose-6-phosphate 1-epimerase: yeaD (WFL_09565); glucose-6-phosphate isomerase: pgi.

[Reaction sequence 7]
1) Pyruvate <=> (S)-2-Acetolactate. (S)-2-Acetolactate + CO2 <=> 2 Pyruvate (R00226, EC 2.2.1.6). Catalysed by acetolactate synthase I/II/III large subunit: ilvI (WFL_00375), ilvB (WFL_19395), ilvG (WFL_19850); acetolactate synthase I/III small subunit: ilvH (WFL_00380), ilvN (WFL_19390); acetolactate synthase II small subunit: ilvM (WFL_19855).
2) (S)-2-Acetolactate <=> 3-Hydroxy-3-methyl-2-oxobutanoic acid (R05071, EC 1.1.1.86). Catalysed by ketol-acid reductoisomerase: ilvC (WFL_19880).
3) 3-Hydroxy-3-methyl-2-oxobutanoic acid => (R)-2,3-Dihydroxy-3-methylbutanoate. (R)-2,3-Dihydroxy-3-methylbutanoate + NADP+ <=> 3-Hydroxy-3-methyl-2-oxobutanoic acid + NADPH + H+ (R04440, EC 1.1.1.86). Catalysed by ketol-acid reductoisomerase: ilvC.
  Alternative to steps 2-3: (S)-2-Acetolactate => (R)-2,3-Dihydroxy-3-methylbutanoate. (R)-2,3-Dihydroxy-3-methylbutanoate + NADP+ <=> (S)-2-Acetolactate + NADPH + H+ (R04439, EC 1.1.1.86). Catalysed by ketol-acid reductoisomerase: ilvC.
4) (R)-2,3-Dihydroxy-3-methylbutanoate <=> 3-Methyl-2-oxobutanoic acid. (R)-2,3-Dihydroxy-3-methylbutanoate <=> 3-Methyl-2-oxobutanoic acid + H2O (R04441, EC 4.2.1.9). Catalysed by dihydroxy-acid dehydratase: ilvD (WFL_19865).
5) 3-Methyl-2-oxobutanoic acid <=> L-Valine. L-Valine + 2-Oxoglutarate <=> 3-Methyl-2-oxobutanoic acid + L-Glutamate (R01214, EC 2.6.1.42). Catalysed by branched-chain amino acid aminotransferase: ilvE (WFL_19860).
6) New starting compound: 2-Oxobutanoate <=> (S)-2-Aceto-2-hydroxybutanoate. Pyruvate + 2-Oxobutanoate <=> (S)-2-Aceto-2-hydroxybutanoate + CO2 (R08648, EC 2.2.1.6). Catalysed by acetolactate synthase I/II/III large subunit: ilvI, ilvB, ilvG; acetolactate synthase I/III small subunit: ilvH, ilvN; acetolactate synthase II small subunit: ilvM.
7) (S)-2-Aceto-2-hydroxybutanoate <=> (R)-3-Hydroxy-3-methyl-2-oxopentanoate (R05069, EC 1.1.1.86). Catalysed by ketol-acid reductoisomerase: ilvC.
8) (R)-3-Hydroxy-3-methyl-2-oxopentanoate => (R)-2,3-Dihydroxy-3-methylpentanoate. (R)-2,3-Dihydroxy-3-methylpentanoate + NADP+ <=> (R)-3-Hydroxy-3-methyl-2-oxopentanoate + NADPH + H+ (R05068, EC 1.1.1.86). Catalysed by ketol-acid reductoisomerase: ilvC.
9) (R)-2,3-Dihydroxy-3-methylpentanoate <=> (S)-3-Methyl-2-oxopentanoic acid. (R)-2,3-Dihydroxy-3-methylpentanoate <=> (S)-3-Methyl-2-oxopentanoic acid + H2O (R05070, EC 4.2.1.9). Catalysed by dihydroxy-acid dehydratase: ilvD.
10) (S)-3-Methyl-2-oxopentanoic acid <=> L-Isoleucine. L-Isoleucine + 2-Oxoglutarate <=> (S)-3-Methyl-2-oxopentanoic acid + L-Glutamate (R02199, EC 2.6.1.42). Catalysed by branched-chain amino acid aminotransferase: ilvE.

[Reaction sequence 8]
1) L-Glutamate <=> L-Glutamyl-tRNA(Glu). tRNA(Glu) + L-Glutamate + ATP <=> L-Glutamyl-tRNA(Glu) + Diphosphate + AMP (R05578, EC 6.1.1.17). Catalysed by glutamyl-tRNA synthetase: gltX (WFL_12900).
2) L-Glutamyl-tRNA(Glu) <=> (S)-4-Amino-5-oxopentanoate. L-Glutamyl-tRNA(Glu) + NADPH + H+ <=> (S)-4-Amino-5-oxopentanoate + tRNA(Glu) + NADP+ (R04109, EC 1.2.1.70). Catalysed by glutamyl-tRNA reductase: hemA (WFL_06350).
3) (S)-4-Amino-5-oxopentanoate <=> 5-Aminolevulinate. 5-Aminolevulinate <=> (S)-4-Amino-5-oxopentanoate (R02272, EC 5.4.3.8). Catalysed by glutamate-1-semialdehyde 2,1-aminomutase: hemL (WFL_00750).
4) 5-Aminolevulinate <=> Porphobilinogen. 2 5-Aminolevulinate <=> Porphobilinogen + 2 H2O (R00036, EC 4.2.1.24). Catalysed by porphobilinogen synthase: hemB (WFL_02185).
5) Porphobilinogen <=> Hydroxymethylbilane. 4 Porphobilinogen + H2O <=> Hydroxymethylbilane + 4 Ammonia (R00084, EC 2.5.1.61). Catalysed by hydroxymethylbilane synthase: hemC (WFL_20020).
6) Hydroxymethylbilane <=> Uroporphyrinogen III. Hydroxymethylbilane <=> Uroporphyrinogen III + H2O (R03165, EC 4.2.1.75). Catalysed by uroporphyrinogen-III synthase: hemD (WFL_20015).
7) Uroporphyrinogen III <=> Coproporphyrinogen III. Uroporphyrinogen III <=> Coproporphyrinogen III + 4 CO2 (R03197, EC 4.1.1.37). Catalysed by uroporphyrinogen decarboxylase: hemE (WFL_21200).
8) Coproporphyrinogen III <=> Protoporphyrinogen IX. Coproporphyrinogen III + Oxygen <=> Protoporphyrinogen IX + 2 CO2 + 2 H2O (R03220, EC 1.3.3.3). Catalysed by coproporphyrinogen III oxidase: hemF (WFL_13045). Alternatively: Coproporphyrinogen III + 2 S-Adenosyl-L-methionine <=> Protoporphyrinogen IX + 2 CO2 + 2 L-Methionine + 2 5'-Deoxyadenosine (R06895, EC 1.3.98.3). Catalysed by oxygen-independent coproporphyrinogen III oxidase: hemN (WFL_20310).
9) Protoporphyrinogen IX <=> Protoporphyrin. Protoporphyrinogen IX + 3 Quinone <=> Protoporphyrin + 3 Hydroquinone (R09489, EC 1.3.5.3). Catalysed by menaquinone-dependent protoporphyrinogen oxidase: hemG (WFL_20250).
10) Protoporphyrin <=> Heme. Protoporphyrin + Fe2+ <=> Heme + 2 H+ (R00310, EC 4.98.1.1). Catalysed by protoporphyrin/coproporphyrin ferrochelatase: hemH (WFL_02715).

[Reaction sequence 9]
1) 5-Phospho-alpha-D-ribose 1-diphosphate <=> 1-(5-Phospho-D-ribosyl)-ATP. 1-(5-Phospho-D-ribosyl)-ATP + Diphosphate <=> ATP + 5-Phospho-alpha-D-ribose 1-diphosphate (R01071, EC 2.4.2.17). Catalysed by ATP phosphoribosyltransferase: hisG (WFL_10670).
2) 1-(5-Phospho-D-ribosyl)-ATP <=> Phosphoribosyl-AMP. 1-(5-Phospho-D-ribosyl)-ATP + H2O <=> Phosphoribosyl-AMP + Diphosphate (R04035, EC 3.6.1.31). Catalysed by phosphoribosyl-AMP cyclohydrolase / phosphoribosyl-ATP pyrophosphohydrolase: hisI (WFL_10705).
3) Phosphoribosyl-AMP <=> 5-(5-Phospho-D-ribosylaminoformimino)-1-(5-phosphoribosyl)-imidazole-4-carboxamide. Phosphoribosyl-AMP + H2O <=> 5-(5-Phospho-D-ribosylaminoformimino)-1-(5-phosphoribosyl)-imidazole-4-carboxamide (R04037, EC 3.5.4.19). Catalysed by phosphoribosyl-AMP cyclohydrolase / phosphoribosyl-ATP pyrophosphohydrolase: hisI.
4) 5-(5-Phospho-D-ribosylaminoformimino)-1-(5-phosphoribosyl)-imidazole-4-carboxamide <=> N-(5'-Phospho-D-1'-ribulosylformimino)-5-amino-1-(5''-phospho-D-ribosyl)-4-imidazolecarboxamide (R04640, EC 5.3.1.16). Catalysed by phosphoribosylformimino-5-aminoimidazole carboxamide ribotide isomerase: hisA (WFL_10695).
5) N-(5'-Phospho-D-1'-ribulosylformimino)-5-amino-1-(5''-phospho-D-ribosyl)-4-imidazolecarboxamide <=> D-erythro-1-(Imidazol-4-yl)glycerol 3-phosphate. N-(5'-Phospho-D-1'-ribulosylformimino)-5-amino-1-(5''-phospho-D-ribosyl)-4-imidazolecarboxamide + L-Glutamine <=> D-erythro-1-(Imidazol-4-yl)glycerol 3-phosphate + 1-(5'-Phosphoribosyl)-5-amino-4-imidazolecarboxamide + L-Glutamate (R04558, EC 4.3.2.10). Catalysed by imidazole glycerol-phosphate synthase subunit HisF: hisF (WFL_10700); imidazole glycerol-phosphate synthase subunit HisH: hisH (WFL_10690).
6) D-erythro-1-(Imidazol-4-yl)glycerol 3-phosphate <=> 3-(Imidazol-4-yl)-2-oxopropyl phosphate. D-erythro-1-(Imidazol-4-yl)glycerol 3-phosphate <=> 3-(Imidazol-4-yl)-2-oxopropyl phosphate + H2O (R03457, EC 4.2.1.19). Catalysed by imidazoleglycerol-phosphate dehydratase / histidinol-phosphatase: hisB (WFL_10685).
7) 3-(Imidazol-4-yl)-2-oxopropyl phosphate <=> L-Histidinol phosphate. L-Histidinol phosphate + 2-Oxoglutarate <=> 3-(Imidazol-4-yl)-2-oxopropyl phosphate + L-Glutamate (R03243, EC 2.6.1.9). Catalysed by histidinol-phosphate aminotransferase: hisC (WFL_10680).
8) L-Histidinol phosphate <=> L-Histidinol. L-Histidinol phosphate + H2O <=> L-Histidinol + Orthophosphate (R03013, EC 3.1.3.15). Catalysed by imidazoleglycerol-phosphate dehydratase / histidinol-phosphatase: hisB.
9) L-Histidinol <=> L-Histidinal. L-Histidinol + NAD+ <=> L-Histidinal + NADH + H+ (R03012, EC 1.1.1.23). Catalysed by histidinol dehydrogenase: hisD (WFL_10675).
10) L-Histidinal <=> L-Histidine. L-Histidinal + H2O + NAD+ <=> L-Histidine + NADH + H+ (R01163, EC 1.1.1.23). Catalysed by histidinol dehydrogenase: hisD.

[Reaction sequence 10]
1) UDP-N-acetyl-alpha-D-glucosamine <=> UDP-3-O-(3-hydroxytetradecanoyl)-N-acetylglucosamine. (3R)-3-Hydroxytetradecanoyl-[acyl-carrier protein] + UDP-N-acetyl-alpha-D-glucosamine <=> Acyl-carrier protein + UDP-3-O-(3-hydroxytetradecanoyl)-N-acetylglucosamine (R04567, EC 2.3.1.129). Catalysed by UDP-N-acetylglucosamine acyltransferase: lpxA (WFL_00875).
2) UDP-3-O-(3-hydroxytetradecanoyl)-N-acetylglucosamine <=> UDP-3-O-(3-hydroxytetradecanoyl)-D-glucosamine. UDP-3-O-(3-hydroxytetradecanoyl)-N-acetylglucosamine + H2O <=> UDP-3-O-(3-hydroxytetradecanoyl)-D-glucosamine + Acetate (R04587, EC 3.5.1.108). Catalysed by UDP-3-O-[3-hydroxymyristoyl] N-acetylglucosamine deacetylase: lpxC (WFL_00465).
3) UDP-3-O-(3-hydroxytetradecanoyl)-D-glucosamine <=> UDP-2,3-bis(3-hydroxytetradecanoyl)glucosamine. UDP-3-O-(3-hydroxytetradecanoyl)-D-glucosamine + (3R)-3-Hydroxytetradecanoyl-[acyl-carrier protein] <=> UDP-2,3-bis(3-hydroxytetradecanoyl)glucosamine + Acyl-carrier protein (R04550, EC 2.3.1.191). Catalysed by UDP-3-O-[3-hydroxymyristoyl] glucosamine N-acyltransferase: lpxD (WFL_00865).
4) UDP-2,3-bis(3-hydroxytetradecanoyl)glucosamine <=> Lipid X. UDP-2,3-bis(3-hydroxytetradecanoyl)glucosamine + H2O <=> UMP + Lipid X (R04549, EC 3.6.1.54). Catalysed by UDP-2,3-diacylglucosamine hydrolase: lpxH (WFL_02950).
5) UDP-2,3-bis(3-hydroxytetradecanoyl)glucosamine + Lipid X <=> Lipid A disaccharide. UDP-2,3-bis(3-hydroxytetradecanoyl)glucosamine + Lipid X <=> UDP + Lipid A disaccharide (R04606, EC 2.4.1.182). Catalysed by lipid-A-disaccharide synthase: lpxB (WFL_00880).
6) Lipid A disaccharide <=> 2,3,2'3'-Tetrakis(3-hydroxytetradecanoyl)-D-glucosaminyl-1,6-beta-D-glucosamine 1,4'-bisphosphate. ATP + Lipid A disaccharide <=> ADP + 2,3,2'3'-Tetrakis(3-hydroxytetradecanoyl)-D-glucosaminyl-1,6-beta-D-glucosamine 1,4'-bisphosphate (R04657, EC 2.7.1.130). Catalysed by tetraacyldisaccharide 4'-kinase: lpxK (WFL_04985).
7) 2,3,2'3'-Tetrakis(3-hydroxytetradecanoyl)-D-glucosaminyl-1,6-beta-D-glucosamine 1,4'-bisphosphate <=> 3-Deoxy-D-manno-octulosonyl-lipid IV(A). 2,3,2'3'-Tetrakis(3-hydroxytetradecanoyl)-D-glucosaminyl-1,6-beta-D-glucosamine 1,4'-bisphosphate + CMP-3-deoxy-D-manno-octulosonate <=> 3-Deoxy-D-manno-octulosonyl-lipid IV(A) + CMP (R04658, EC 2.4.99.12). Catalysed by 3-deoxy-D-manno-octulosonic-acid transferase: waaA (WFL_19105).
8) 3-Deoxy-D-manno-octulosonyl-lipid IV(A) <=> KDO2-lipid IVA. 3-Deoxy-D-manno-octulosonyl-lipid IV(A) + CMP-3-deoxy-D-manno-octulosonate <=> KDO2-lipid IVA + CMP (R05074, EC 2.4.99.13). Catalysed by 3-deoxy-D-manno-octulosonic-acid transferase: waaA.
9) KDO2-lipid IVA <=> Lauroyl-KDO2-lipid IV(A). Dodecanoyl-[acyl-carrier protein] + KDO2-lipid IVA <=> Lauroyl-KDO2-lipid IV(A) + Acyl-carrier protein (R05146, EC 2.3.1.241). Catalysed by Kdo2-lipid IVA lauroyltransferase/acyltransferase: lpxL (WFL_05665).
10) Lauroyl-KDO2-lipid IV(A) <=> KDO2-lipid A. Tetradecanoyl-[acp] + Lauroyl-KDO2-lipid IV(A) <=> KDO2-lipid A + Acyl-carrier protein (R05075, EC 2.3.1.243). Catalysed by lauroyl-Kdo2-lipid IVA myristoyltransferase: lpxM (WFL_09960).

[Reaction sequence 11]
1) alpha-D-Glucose <=> alpha-D-Glucose 6-phosphate. ATP + alpha-D-Glucose <=> ADP + alpha-D-Glucose 6-phosphate (R01786, EC 2.7.1.2). Catalysed by glucokinase: glk (WFL_12860).
2) alpha-D-Glucose 6-phosphate <=> D-Fructose 6-phosphate. Reaction R13199 (pgi), as in step 9 of reaction sequence 6.
3) D-Fructose 6-phosphate <=> D-Fructose 1,6-bisphosphate. ATP + D-Fructose 6-phosphate <=> ADP + D-Fructose 1,6-bisphosphate (R00756, EC 2.7.1.11). Catalysed by 6-phosphofructokinase 1: pfkA (WFL_20810); 6-phosphofructokinase 2: pfkB (WFL_09270).
4) D-Fructose 1,6-bisphosphate <=> Glycerone phosphate + D-Glyceraldehyde 3-phosphate (R01068, EC 4.1.2.13). Catalysed by fructose-bisphosphate aldolase, class II: fbaA (WFL_15525); fructose-bisphosphate aldolase, class I: fbaB (WFL_11245).
5) Glycerone phosphate <=> D-Glyceraldehyde 3-phosphate. D-Glyceraldehyde 3-phosphate <=> Glycerone phosphate (R01015, EC 5.3.1.1). Catalysed by triosephosphate isomerase (TIM): tpiA (WFL_20825).
6) D-Glyceraldehyde 3-phosphate <=> 3-Phospho-D-glyceroyl phosphate. D-Glyceraldehyde 3-phosphate + Orthophosphate + NAD+ <=> 3-Phospho-D-glyceroyl phosphate + NADH + H+ (R01061, EC 1.2.1.12). Catalysed by glyceraldehyde 3-phosphate dehydrogenase (phosphorylating): gapC (WFL_07550), gapA (WFL_09560).
7) 3-Phospho-D-glyceroyl phosphate <=> 3-Phospho-D-glycerate. ATP + 3-Phospho-D-glycerate <=> ADP + 3-Phospho-D-glyceroyl phosphate (R01512, EC 2.7.2.3). Catalysed by phosphoglycerate kinase: pgk (WFL_15530).
8) 3-Phospho-D-glycerate <=> 2-Phospho-D-glycerate. 2-Phospho-D-glycerate <=> 3-Phospho-D-glycerate (R01518, EC 5.4.2.11, 5.4.2.12). Catalysed by 2,3-bisphosphoglycerate-dependent phosphoglycerate mutase: gpmA (WFL_03925); 2,3-bisphosphoglycerate-independent phosphoglycerate mutase: gpmM (WFL_19015); 2,3-bisphosphoglycerate-dependent phosphoglycerate mutase: ytjC (WFL_23170).
9) 2-Phospho-D-glycerate <=> Phosphoenolpyruvate. 2-Phospho-D-glycerate <=> Phosphoenolpyruvate + H2O (R00658, EC 4.2.1.11). Catalysed by enolase 1/2/3: eno (WFL_14590).
10) Phosphoenolpyruvate <=> Pyruvate. ATP + Pyruvate <=> ADP + Phosphoenolpyruvate (R00200, EC 2.7.1.40). Catalysed by pyruvate kinase: pykF (WFL_09030), pykA (WFL_09955).

[Reaction sequence 12]
1) L-Aspartate <=> 4-Phospho-L-aspartate. ATP + L-Aspartate <=> ADP + 4-Phospho-L-aspartate (R00480, EC 2.7.2.4). Catalysed by aspartate kinase: lysC (WFL_21325); bifunctional aspartokinase / homoserine dehydrogenase 1: thrA (WFL_00010); bifunctional aspartokinase / homoserine dehydrogenase 2: metL (WFL_20955).
2) 4-Phospho-L-aspartate <=> L-Aspartate 4-semialdehyde. L-Aspartate 4-semialdehyde + Orthophosphate + NADP+ <=> 4-Phospho-L-aspartate + NADPH + H+ (R02291, EC 1.2.1.11). Catalysed by aspartate-semialdehyde dehydrogenase: asd (WFL_18045).
3) L-Aspartate 4-semialdehyde <=> (2S,4S)-4-Hydroxy-2,3,4,5-tetrahydrodipicolinate. L-Aspartate 4-semialdehyde + Pyruvate <=> (2S,4S)-4-Hydroxy-2,3,4,5-tetrahydrodipicolinate + H2O (R10147, EC 4.3.3.7). Catalysed by 4-hydroxy-tetrahydrodipicolinate synthase: dapA (WFL_13225).
4) (2S,4S)-4-Hydroxy-2,3,4,5-tetrahydrodipicolinate <=> 2,3,4,5-Tetrahydrodipicolinate. 2,3,4,5-Tetrahydrodipicolinate + NAD+ + H2O <=> (2S,4S)-4-Hydroxy-2,3,4,5-tetrahydrodipicolinate + NADH + H+ (R04198, EC 1.17.1.8). Catalysed by 4-hydroxy-tetrahydrodipicolinate reductase: dapB (WFL_00155). Alternatively: 2,3,4,5-Tetrahydrodipicolinate + NADP+ + H2O <=> (2S,4S)-4-Hydroxy-2,3,4,5-tetrahydrodipicolinate + NADPH + H+ (R04199, EC 1.17.1.8). Catalysed by 4-hydroxy-tetrahydrodipicolinate reductase: dapB.
5) 2,3,4,5-Tetrahydrodipicolinate <=> N-Succinyl-2-L-amino-6-oxoheptanedioate. Succinyl-CoA + 2,3,4,5-Tetrahydrodipicolinate + H2O <=> CoA + N-Succinyl-2-L-amino-6-oxoheptanedioate (R04365, EC 2.3.1.117). Catalysed by 2,3,4,5-tetrahydropyridine-2,6-dicarboxylate N-succinyltransferase: dapD (WFL_00800).
6) N-Succinyl-2-L-amino-6-oxoheptanedioate <=> N-Succinyl-LL-2,6-diaminoheptanedioate. N-Succinyl-LL-2,6-diaminoheptanedioate + 2-Oxoglutarate <=> N-Succinyl-2-L-amino-6-oxoheptanedioate + L-Glutamate (R04475, EC 2.6.1.17). Catalysed by acetylornithine/N-succinyldiaminopimelate aminotransferase: argD (WFL_17655).
7) N-Succinyl-LL-2,6-diaminoheptanedioate <=> LL-2,6-Diaminoheptanedioate. N-Succinyl-LL-2,6-diaminoheptanedioate + H2O <=> Succinate + LL-2,6-Diaminoheptanedioate (R02734, EC 3.5.1.18). Catalysed by succinyl-diaminopimelate desuccinylase: dapE (WFL_13180).
8) LL-2,6-Diaminoheptanedioate <=> meso-2,6-Diaminoheptanedioate (R02735, EC 5.1.1.7). Catalysed by diaminopimelate epimerase: dapF (WFL_20045).
9) meso-2,6-Diaminoheptanedioate <=> L-Lysine. meso-2,6-Diaminoheptanedioate <=> L-Lysine + CO2 (R00451, EC 4.1.1.20). Catalysed by diaminopimelate decarboxylase: lysA (WFL_15045).

[Reaction sequence 13 (genes listed for only part of it)]
1) L-Aspartate <=> 4-Phospho-L-aspartate. Reaction R00480 (lysC, thrA, metL), as in step 1 of reaction sequence 12.
2) 4-Phospho-L-aspartate <=> L-Aspartate 4-semialdehyde. Reaction R02291 (asd), as in step 2 of reaction sequence 12.
3) L-Aspartate 4-semialdehyde <=> L-Homoserine. L-Homoserine + NAD+ <=> L-Aspartate 4-semialdehyde + NADH + H+ (R01773, EC 1.1.1.3). Catalysed by bifunctional aspartokinase / homoserine dehydrogenase 1: thrA; bifunctional aspartokinase / homoserine dehydrogenase 2: metL. Alternatively: L-Homoserine + NADP+ <=> L-Aspartate 4-semialdehyde + NADPH + H+ (R01775, EC 1.1.1.3). Catalysed by bifunctional aspartokinase / homoserine dehydrogenase 1: thrA; bifunctional aspartokinase / homoserine dehydrogenase 2: metL.
4) L-Homoserine <=> O-Succinyl-L-homoserine. Succinyl-CoA + L-Homoserine <=> CoA + O-Succinyl-L-homoserine (R01777, EC 2.3.1.46). Catalysed by homoserine O-succinyltransferase/O-acetyltransferase: metA (WFL_21255).
5) O-Succinyl-L-homoserine <=> L-Cystathionine. O-Succinyl-L-homoserine + L-Cysteine <=> L-Cystathionine + Succinate (R03260, EC 2.5.1.48). Catalysed by cystathionine gamma-synthase: metB (WFL_20950).
6) From the product of step 3: L-Homoserine <=> O-Phospho-L-homoserine. ATP + L-Homoserine <=> ADP + O-Phospho-L-homoserine (R01771, EC 2.7.1.39). Catalysed by homoserine kinase: thrB (WFL_00015).
7) O-Phospho-L-homoserine <=> L-Cystathionine. Reaction R13363. No gene is listed for this step.
8) L-Cystathionine <=> L-Homocysteine. L-Cystathionine + H2O <=> L-Homocysteine + Ammonia + Pyruvate (R01286, EC 4.4.1.13). Catalysed by cysteine-S-conjugate beta-lyase: metC (WFL_16025); cysteine-S-conjugate beta-lyase: malY (WFL_08755).
9) L-Homocysteine <=> L-Methionine. 5-Methyltetrahydrofolate + L-Homocysteine <=> Tetrahydrofolate + L-Methionine (R00946, EC 2.1.1.13). Catalysed by 5-methyltetrahydrofolate--homocysteine methyltransferase: metH (WFL_21285). Alternatively: 5-Methyltetrahydropteroyltri-L-glutamate + L-Homocysteine <=> Tetrahydropteroyltri-L-glutamate + L-Methionine (R04405, EC 2.1.1.14). Catalysed by 5-methyltetrahydropteroyltriglutamate--homocysteine methyltransferase: metE (WFL_20150).

[Reaction sequence 14]
1) Malonyl-[acyl-carrier protein] <=> Malonyl-[acp] methyl ester. S-Adenosyl-L-methionine + Malonyl-[acyl-carrier protein] <=> S-Adenosyl-L-homocysteine + Malonyl-[acp] methyl ester (R09543, EC 2.1.1.197). Catalysed by malonyl-CoA O-methyltransferase: bioC (WFL_04035).
2) Malonyl-[acp] methyl ester <=> 3-Ketoglutaryl-[acp] methyl ester. Malonyl-[acp] methyl ester + Malonyl-[acyl-carrier protein] <=> 3-Ketoglutaryl-[acp] methyl ester + CO2 + Acyl-carrier protein (R10115, EC 2.3.1.179, 2.3.1.41). Catalysed by 3-oxoacyl-[acyl-carrier-protein] synthase I: fabB; 3-oxoacyl-[acyl-carrier-protein] synthase II: fabF.
3) 3-Ketoglutaryl-[acp] methyl ester <=> 3-Hydroxyglutaryl-[acp] methyl ester. 3-Ketoglutaryl-[acp] methyl ester + NADPH + H+ <=> 3-Hydroxyglutaryl-[acp] methyl ester + NADP+ (R10116, EC 1.1.1.100). Catalysed by 3-oxoacyl-[acyl-carrier protein] reductase: fabG.
4) 3-Hydroxyglutaryl-[acp] methyl ester <=> Enoylglutaryl-[acp] methyl ester. 3-Hydroxyglutaryl-[acp] methyl ester <=> Enoylglutaryl-[acp] methyl ester + H2O (R10117, EC 4.2.1.59). Catalysed by 3-hydroxyacyl-[acyl-carrier-protein] dehydratase: fabZ.
5) Enoylglutaryl-[acp] methyl ester <=> Glutaryl-[acp] methyl ester. Enoylglutaryl-[acp] methyl ester + NADPH + H+ <=> Glutaryl-[acp] methyl ester + NADP+ (R10118, EC 1.3.1.10). Catalysed by enoyl-[acyl-carrier protein] reductase I: fabI.
6) Glutaryl-[acp] methyl ester <=> 3-Ketopimeloyl-[acp] methyl ester. Glutaryl-[acp] methyl ester + Malonyl-[acyl-carrier protein] <=> 3-Ketopimeloyl-[acp] methyl ester + CO2 + Acyl-carrier protein (R10119, EC 2.3.1.179, 2.3.1.41). Catalysed by 3-oxoacyl-[acyl-carrier-protein] synthase I: fabB; 3-oxoacyl-[acyl-carrier-protein] synthase II: fabF.
7) 3-Ketopimeloyl-[acp] methyl ester <=> 3-Hydroxypimeloyl-[acp] methyl ester. 3-Ketopimeloyl-[acp] methyl ester + NADPH + H+ <=> 3-Hydroxypimeloyl-[acp] methyl ester + NADP+ (R10120, EC 1.1.1.100). Catalysed by 3-oxoacyl-[acyl-carrier protein] reductase: fabG.
8) 3-Hydroxypimeloyl-[acp] methyl ester <=> Enoylpimeloyl-[acp] methyl ester. 3-Hydroxypimeloyl-[acp] methyl ester <=> Enoylpimeloyl-[acp] methyl ester + H2O (R10121, EC 4.2.1.59). Catalysed by 3-hydroxyacyl-[acyl-carrier-protein] dehydratase: fabZ.
9) Enoylpimeloyl-[acp] methyl ester <=> Pimeloyl-[acyl-carrier protein] methyl ester. Enoylpimeloyl-[acp] methyl ester + NADPH + H+ <=> Pimeloyl-[acyl-carrier protein] methyl ester + NADP+ (R10122, EC 1.3.1.10). Catalysed by enoyl-[acyl-carrier protein] reductase I: fabI.
10) Pimeloyl-[acyl-carrier protein] methyl ester <=> Pimeloyl-[acyl-carrier protein]. Pimeloyl-[acyl-carrier protein] methyl ester + H2O <=> Pimeloyl-[acyl-carrier protein] + Methanol (R09725, EC 3.1.1.85). Catalysed by pimeloyl-[acyl-carrier protein] methyl ester esterase: bioH (WFL_17930).

[Reaction sequence 15]
1) GTP <=> 2,5-Diamino-6-(5-phospho-D-ribosylamino)pyrimidin-4(3H)-one. GTP + 4 H2O <=> Formate + 2,5-Diamino-6-(5-phospho-D-ribosylamino)pyrimidin-4(3H)-one + 2 Orthophosphate (R00425, EC 3.5.4.25). Catalysed by GTP cyclohydrolase II: ribA (WFL_06680).
2) 2,5-Diamino-6-(5-phospho-D-ribosylamino)pyrimidin-4(3H)-one <=> 5-Amino-6-(5'-phosphoribosylamino)uracil. 2,5-Diamino-6-(5-phospho-D-ribosylamino)pyrimidin-4(3H)-one + H2O <=> 5-Amino-6-(5'-phosphoribosylamino)uracil + Ammonia (R03459, EC 3.5.4.26). Catalysed by diaminohydroxyphosphoribosylaminopyrimidine deaminase / 5-amino-6-(5-phosphoribosylamino)uracil reductase: ribD (WFL_02390).
3) 5-Amino-6-(5'-phosphoribosylamino)uracil <=> 5-Amino-6-(5'-phospho-D-ribitylamino)uracil. 5-Amino-6-(5'-phospho-D-ribitylamino)uracil + NADP+ <=> 5-Amino-6-(5'-phosphoribosylamino)uracil + NADPH + H+ (R03458, EC 1.1.1.193). Catalysed by diaminohydroxyphosphoribosylaminopyrimidine deaminase / 5-amino-6-(5-phosphoribosylamino)uracil reductase: ribD.
4) 5-Amino-6-(5'-phospho-D-ribitylamino)uracil <=> 5-Amino-6-(1-D-ribitylamino)uracil. 5-Amino-6-(5'-phospho-D-ribitylamino)uracil + H2O <=> 5-Amino-6-(1-D-ribitylamino)uracil + Orthophosphate (R07280, EC 3.1.3.104). Catalysed by FMN hydrolase / 5-amino-6-(5-phospho-D-ribitylamino)uracil phosphatase: WFL_04390; FMN hydrolase / 5-amino-6-(5-phospho-D-ribitylamino)uracil phosphatase: yigB (WFL_20060).
5) New starting compound: D-Ribulose 5-phosphate <=> L-3,4-Dihydroxybutan-2-one 4-phosphate. D-Ribulose 5-phosphate <=> L-3,4-Dihydroxybutan-2-one 4-phosphate + Formate (R07281, EC 4.1.99.12). Catalysed by 3,4-dihydroxy 2-butanone 4-phosphate synthase: ribB (WFL_16170).
6) 5-Amino-6-(1-D-ribitylamino)uracil + L-3,4-Dihydroxybutan-2-one 4-phosphate <=> 6,7-Dimethyl-8-(D-ribityl)lumazine. 5-Amino-6-(1-D-ribitylamino)uracil + L-3,4-Dihydroxybutan-2-one 4-phosphate <=> 6,7-Dimethyl-8-(D-ribityl)lumazine + 2 H2O + Orthophosphate (R04457, EC 2.5.1.78). Catalysed by 6,7-dimethyl-8-ribityllumazine synthase: ribE (WFL_02395).
7) 6,7-Dimethyl-8-(D-ribityl)lumazine <=> Riboflavin. 2 6,7-Dimethyl-8-(D-ribityl)lumazine <=> Riboflavin + 5-Amino-6-(1-D-ribitylamino)uracil (R00066, EC 2.5.1.9). Catalysed by riboflavin synthase: ribC (WFL_08970).
8) Riboflavin <=> FMN. ATP + Riboflavin <=> ADP + FMN (R00549, EC 2.7.1.26). Catalysed by riboflavin kinase / FMN adenylyltransferase: ribF (WFL_00125).
9) FMN <=> FAD. ATP + FMN <=> Diphosphate + FAD (R00161, EC 2.7.7.2). Catalysed by riboflavin kinase / FMN adenylyltransferase: ribF.

[Reaction sequence 16]
1) Chorismate <=> Isochorismate (R01717, EC 5.4.4.2). Catalysed by isochorismate synthase: entC (WFL_03220); menaquinone-specific isochorismate synthase: menF (WFL_12025).
2) Isochorismate <=> 2-Succinyl-5-enolpyruvyl-6-hydroxy-3-cyclohexene-1-carboxylate. Isochorismate + 2-Oxoglutarate <=> 2-Succinyl-5-enolpyruvyl-6-hydroxy-3-cyclohexene-1-carboxylate + CO2 (R08165, EC 2.2.1.9). Catalysed by 2-succinyl-5-enolpyruvyl-6-hydroxy-3-cyclohexene-1-carboxylate synthase: menD (WFL_12020).
3) 2-Succinyl-5-enolpyruvyl-6-hydroxy-3-cyclohexene-1-carboxylate <=> (1R,6R)-6-Hydroxy-2-succinylcyclohexa-2,4-diene-1-carboxylate. 2-Succinyl-5-enolpyruvyl-6-hydroxy-3-cyclohexene-1-carboxylate <=> (1R,6R)-6-Hydroxy-2-succinylcyclohexa-2,4-diene-1-carboxylate + Pyruvate (R08166, EC 4.2.99.20). Catalysed by 2-succinyl-6-hydroxy-2,4-cyclohexadiene-1-carboxylate synthase: yfbB (WFL_12015).
4) (1R,6R)-6-Hydroxy-2-succinylcyclohexa-2,4-diene-1-carboxylate <=> 2-Succinylbenzoate. 2-Succinylbenzoate + H2O <=> (1R,6R)-6-Hydroxy-2-succinylcyclohexa-2,4-diene-1-carboxylate (R04031, EC 4.2.1.113). Catalysed by o-succinylbenzoate synthase: menC (WFL_12005).
5) 2-Succinylbenzoate <=> 2-Succinylbenzoyl-CoA. ATP + 2-Succinylbenzoate + CoA <=> AMP + Diphosphate + 2-Succinylbenzoyl-CoA (R04030, EC 6.2.1.26). Catalysed by o-succinylbenzoate---CoA ligase: menE (WFL_12000).
6) 2-Succinylbenzoyl-CoA <=> 1,4-Dihydroxy-2-naphthoyl-CoA. 2-Succinylbenzoyl-CoA <=> 1,4-Dihydroxy-2-naphthoyl-CoA + H2O (R07263, EC 4.1.3.36). Catalysed by naphthoate synthase: menB (WFL_12010).
7) 1,4-Dihydroxy-2-naphthoyl-CoA <=> 1,4-Dihydroxy-2-naphthoate. 1,4-Dihydroxy-2-naphthoyl-CoA + H2O <=> 1,4-Dihydroxy-2-naphthoate + CoA (R07262, EC 3.1.2.28). Catalysed by 1,4-dihydroxy-2-naphthoyl-CoA hydrolase: ydiI (WFL_09080).
8) 1,4-Dihydroxy-2-naphthoate + all-trans-Polyprenyl diphosphate <=> Demethylmenaquinol. all-trans-Polyprenyl diphosphate + 1,4-Dihydroxy-2-naphthoate <=> Demethylmenaquinol + Diphosphate + CO2 (R10757, EC 2.5.1.74). Catalysed by 1,4-dihydroxy-2-naphthoate polyprenyltransferase: menA (WFL_20880).

Name of this pathway: Metabolic pathways - Escherichia coli W
KEGG pathway ell01100
